Sulfur metabolism in an organism or community that the file does not name
Subsystem of allOutput (diCenzo-GC/S_meliloti_pSymA_swapping), a genome-scale metabolic model of an organism or community that the file does not name. It holds 3 reactions and 3 genes.
The model file names no subsystems; reactions are grouped by the subsystem or pathway that their identifiers have in BiGG, VMH, KEGG or MetaCyc, so a group may be only a fragment of its pathway.

reaction | equation | compartment | EC | gene rule | PMID
rxn00623_c0: hydrogen-sulfide:NADP+ oxidoreductase | 3 NADP + 3 H2O + H2S ⇌ 3 NADPH + 4 H+ + Sulfite | cytosol | 1.8.1.2, 1.8.2.2 | smc02124 and unknown gene | -
rxn00383: Sulfite:oxygen oxidoreductase | H2O + O2 + Sulfite ⇌ H+ + H2O2 + Sulfate | cytosol | 1.8.3.1 | smc04049 or smc04049 | -
rxn05239_c0: adenosine 3',5'-bisphosphate,sulfite:oxidized-thioredoxin oxidoreductase | 3-phosphoadenylylsulfate + trdrd → Adenosine 3-5-bisphosphate + Sulfite + trdox | cytosol | 1.8.4.8 | (smc00092 and smc00092) or ((smc00092 and smc00092)) | -

Genes: smc04049, smc02124, smc00092